# Cardiolipin Biosynthesis CL(10:0/i-15:0/a-17:0/i-24:0) (SMP0181530)

Organism: Homo sapiens
Category: Metabolite Pathway / Metabolic

## Summary
Cardiolipin (CL) is an important component of the inner mitochondrial membrane where it constitutes about 20% of the total lipid composition. It is essential for the optimal function of numerous enzymes that are involved in mitochondrial energy metabolism (Wikipedia). Cardiolipin biosynthesis occurs mainly in the mitochondria, but there also exists an alternative synthesis route for CDP-diacylglycerol that takes place in the endoplasmic reticulum. This second route may supplement this pathway. All membrane-localized enzymes are coloured dark green in the image. First, dihydroxyacetone phosphate (or glycerone phosphate) from glycolysis is used by the cytosolic enzyme glycerol-3-phosphate dehydrogenase [NAD(+)] to synthesize sn-glycerol 3-phosphate. Second, the mitochondrial outer membrane enzyme glycerol-3-phosphate acyltransferase esterifies an acyl-group to the sn-1 position of sn-glycerol 3-phosphate to form 1-acyl-sn-glycerol 3-phosphate (lysophosphatidic acid or LPA). Third, the enzyme 1-acyl-sn-glycerol-3-phosphate acyltransferase converts LPA into phosphatidic acid (PA or 1,2-diacyl-sn-glycerol 3-phosphate) by esterifying an acyl-group to the sn-2 position of the glycerol backbone. PA is then transferred to the inner mitochondrial membrane to continue cardiolipin synthesis. Fourth, magnesium-dependent phosphatidate cytidylyltransferase catalyzes the conversion of PA into CDP-diacylglycerol. Fifth, CDP-diacylglycerol--glycerol-3-phosphate 3-phosphatidyltransferase synthesizes phosphatidylglycerophosphate (PGP). Sixth, phosphatidylglycerophosphatase and protein-tyrosine phosphatase dephosphorylates PGP to form phosphatidylglycerol (PG). Last, cardiolipin synthase catalyzes the synthesis of cardiolipin by transferring a phosphatidyl group from a second CDP-diacylglycerol to PG. It requires a divalent metal cation cofactor.

## References
PMID 16678169, PMID 21173190, PMID 22409430, PMID 18238778, PMID 16460752, PMID 24549054, PMID 7772607, PMID 14702039, PMID 17974005